SRR9220164.asm1 (Gibbons-Lab/2021_microbiome_course_data): Tyrosine, Tryptophan, and Phenylalanine Metabolism
Organism: an organism or community that the file does not name
24 reactions and 37 genes.
The model file names no subsystems; reactions are grouped by the subsystem or pathway that their identifiers have in BiGG, VMH, KEGG or MetaCyc, so a group may be only a fragment of its pathway.

1. 3-deoxy-D-arabino-heptulosonate 7-phosphate synthetase, EC 2.5.1.54
   D-Erythrose 4-phosphate + H2O + Phosphoenolpyruvate → 2-Dehydro-3-deoxy-D-arabino-heptonate 7-phosphate + Phosphate  (cytosol)
   Genes: k141_76_70 or k141_94_5 or k141_95_13

2. 3-dehydroquinate synthase, EC 4.2.3.4
   2-Dehydro-3-deoxy-D-arabino-heptonate 7-phosphate → 3-Dehydroquinate + Phosphate  (cytosol)
   Genes: k141_111_46 or k141_45_1

3. 3-dehydroquinate dehydratase, irreversible, EC 4.2.1.10
   3-Dehydroquinate → 3-Dehydroshikimate + H2O  (cytosol)
   Genes: k141_19_5 or k141_249_3 or k141_29_4 or k141_45_1

4. Shikimate dehydrogenase, EC 1.1.1.25, 1.1.1.282
   3-Dehydroshikimate + H+ + Nicotinamide adenine dinucleotide phosphate - reduced ⇌ Nicotinamide adenine dinucleotide phosphate + Shikimate  (cytosol)
   Genes: k141_159_45 or k141_249_4 or k141_38_7 or k141_45_1

5. Shikimate kinase, EC 2.7.1.71
   ATP + Shikimate → ADP + H+ + Shikimate 5-phosphate  (cytosol)
   Genes: k141_111_46 or k141_111_47 or k141_236_40 or k141_45_1

6. 3-phosphoshikimate 1-carboxyvinyltransferase, EC 2.5.1.19
   Phosphoenolpyruvate + Shikimate 5-phosphate ⇌ 5-O-(1-Carboxyvinyl)-3-phosphoshikimate + Phosphate  (cytosol)
   Genes: k141_45_1

7. Chorismate synthase, EC 4.2.3.5
   5-O-(1-Carboxyvinyl)-3-phosphoshikimate → Chorismate + Phosphate  (cytosol)
   Genes: k141_119_144

8. Anthranilate synthase, EC 4.1.3.27
   Chorismate + L-Glutamine → Anthranilate + L-Glutamate + H+ + Pyruvate  (cytosol)
   Genes: k141_111_23 or k141_286_6 or k141_286_7 or (k141_111_23 and k141_286_7) or (k141_111_23 and k141_95_119) or (k141_201_67 and k141_286_7) or (k141_286_6 and k141_286_7)

9. Anthranilate phosphoribosyltransferase, EC 2.4.2.18
   Anthranilate + 5-Phospho-alpha-D-ribose 1-diphosphate → Diphosphate + N-(5-Phospho-D-ribosyl)anthranilate  (cytosol)
   Genes: k141_286_6 or k141_286_7

10. Phosphoribosylanthranilate isomerase (irreversible), EC 5.3.1.24
   N-(5-Phospho-D-ribosyl)anthranilate → 1-(2-Carboxyphenylamino)-1-deoxy-D-ribulose 5-phosphate  (cytosol)
   Genes: k141_201_66 or k141_286_5

11. Indole-3-glycerol-phosphate synthase, EC 4.1.1.48
   1-(2-Carboxyphenylamino)-1-deoxy-D-ribulose 5-phosphate + H+ → C'-(3-Indolyl)-glycerol 3-phosphate + CO2 + H2O  (cytosol)
   Genes: k141_111_23 or k141_286_5

12. Tryptophan synthase (indoleglycerol phosphate), EC 4.2.1.20
   C'-(3-Indolyl)-glycerol 3-phosphate + L-Serine → Glyceraldehyde 3-phosphate + H2O + L-Tryptophan  (cytosol)
   Genes: k141_286_3 or k141_286_4 or (k141_286_3 and k141_286_4)

13. Tryptophanase (L-tryptophan), EC 4.1.99.1
   H2O + L-Tryptophan ⇌ Indole + Ammonium + Pyruvate  (cytosol)
   Genes: k141_232_2

14. Tryptophan synthase (indole), EC 4.2.1.122, 4.2.1.20
   Indole + L-Serine → H2O + L-Tryptophan  (cytosol)
   Genes: k141_286_4 or (k141_286_3 and k141_286_4)

15. Tryptophan synthase (indoleglycerol phosphate), EC 4.1.2.8, 4.2.1.20
   C'-(3-Indolyl)-glycerol 3-phosphate → Glyceraldehyde 3-phosphate + Indole  (cytosol)
   Genes: k141_286_3 or k141_286_4 or (k141_286_3 and k141_286_4)

16. Phenylalanine transaminase, EC 2.6.1.1, 2.6.1.5, 2.6.1.57, 2.6.1.9
   2-Oxoglutarate + L-Phenylalanine ⇌ L-Glutamate + Phenylpyruvate  (cytosol)
   Genes: k141_119_103 or k141_142_4 or k141_17_20 or k141_201_69 or k141_215_27 or k141_249_75 or k141_258_60 or k141_5_28 or k141_79_19 or k141_88_6

17. Tyrosine transaminase, EC 2.6.1.1, 2.6.1.5, 2.6.1.57, 2.6.1.9
   2-Oxoglutarate + L-Tyrosine ⇌ 3-(4-Hydroxyphenyl)pyruvate + L-Glutamate  (cytosol)
   Genes: k141_119_103 or k141_142_4 or k141_17_20 or k141_201_69 or k141_215_27 or k141_249_75 or k141_258_60 or k141_5_28 or k141_79_19 or k141_88_6

18. Tyrosine transaminase  irreversible, EC 2.6.1.1, 2.6.1.5, 2.6.1.57, 2.6.1.9
   3-(4-Hydroxyphenyl)pyruvate + L-Glutamate → 2-Oxoglutarate + L-Tyrosine  (cytosol)
   Genes: k141_215_27 or k141_79_19

19. Chorismate mutase, EC 5.4.99.5
   Chorismate → Prephenate  (cytosol)
   Genes: k141_76_71 or k141_76_72

20. Prephenate dehydrogenase, EC 1.3.1.12
   Nicotinamide adenine dinucleotide + Prephenate → 3-(4-Hydroxyphenyl)pyruvate + CO2 + Nicotinamide adenine dinucleotide - reduced  (cytosol)
   Genes: k141_76_71

21. Prephenate dehydratase, EC 4.2.1.51, 4.2.1.91
   H+ + Prephenate → CO2 + H2O + Phenylpyruvate  (cytosol)
   Genes: k141_76_72

22. Quinate dehydrogenase, EC 1.1.1.24, 1.1.1.282
   Nicotinamide adenine dinucleotide + Quinate → 3-Dehydroquinate + H+ + Nicotinamide adenine dinucleotide - reduced  (cytosol)
   Genes: k141_249_4

23. Quinate dehydrogenase (NADP)
   Nicotinamide adenine dinucleotide phosphate + Quinate → 3-Dehydroquinate + H+ + Nicotinamide adenine dinucleotide phosphate - reduced  (cytosol)
   Genes: k141_249_4

24. Phospho-L-tyrosine phosphatase (periplasmic)
   H2O + Phosphotyrosine → Phosphate + L-Tyrosine  (periplasm)
   Genes: k141_79_17